AGORA2 Veillonella parvula ATCC 17745: Glycerophospholipid metabolism
Organism: Veillonella parvula ATCC 17745
129 reactions and 37 genes.

reaction | equation | compartment | EC | gene rule | PMID
1,3-propanediol dehydrogenase, reversible | 3-Hydroxypropanal + proton + Nicotinamide adenine dinucleotide - reduced ⇌ Propane-1,3-diol + Nicotinamide adenine dinucleotide | cytosol | 1.1.1.202 | HMPREF1035_RS05410 or HMPREF1035_RS05410 | -
CDPcholine:1-alkenyl-2-acylglycerol cholinephosphotransferase | 1-Alkenyl-2-acylglycerol + CDPcholine ⇌ Choline plasmalogen + CMP + proton | cytosol | - | WP_004695787.1 | -
14-methyl-hexa-decanoyl-ACP[acyl-carrier-protein] transferase | 14-methyl-hexa-decanoyl-ACP + Coenzyme A ⇌ acyl carrier protein + fa12coa,Anteiso-C17:0 CoA Anteisoheptadecanoyl-CoA | cytosol | 2.3.1.180 | HMPREF1035_RS01575 or fabD | -
2-methylbutanoyl-CoA[acyl-carrier-protein] transferase | 2-methylbutanoyl-CoA(4-) + acyl carrier protein ⇌ 2-methylbutanoyl-ACP,2-methylbutyryl-ACP + Coenzyme A | cytosol | 2.3.1.180 | HMPREF1035_RS01575 or fabD | -
12-methyl-tetra-decanoyl-ACP[acyl-carrier-protein] transferase | 12-methyl-tetra-decanoyl-ACP + Coenzyme A ⇌ acyl carrier protein + fa4coa,Anteiso-C15:0 CoA Anteisopentadecanoyl-CoA | cytosol | 2.3.1.180 | HMPREF1035_RS01575 or fabD | -
2-methylpropionyl-CoA[acyl-carrier-protein] transferase | acyl carrier protein + isobutyryl-CoA(4-) ⇌ 2-methylpropionyl-ACP,isobutyryl-ACP + Coenzyme A | cytosol | 2.3.1.180 | fabD or HMPREF1035_RS01575 | -
14-methyl-pentadecanoyl-ACP[acyl-carrier-protein] transferase | 14-methyl-pentadecanoyl-ACP + Coenzyme A ⇌ acyl carrier protein + fa6coa,Iso-C16:0 CoA Isohexadecanoyl-CoA | cytosol | 2.3.1.180 | HMPREF1035_RS01575 or fabD | -
15-methyl-hexa-decanoyl-ACP[acyl-carrier-protein] transferase | 15-methyl-hexa-decanoyl-ACP + Coenzyme A ⇌ acyl carrier protein + fa11coa, Iso-C17:0 CoA Isoheptadecanoyl-CoA | cytosol | 2.3.1.180 | fabD or HMPREF1035_RS01575 | -
13-methyl-tetra-decanoyl-ACP[acyl-carrier-protein] transferase | 13-methyl-tetra-decanoyl-ACP + Coenzyme A ⇌ acyl carrier protein + fa3coa,Iso-C15:0 CoA Isopentadecanoyl-CoA | cytosol | 2.3.1.180 | fabD or HMPREF1035_RS01575 | -
12-methyl-tridecanoyl-ACP[acyl-carrier-protein] transferase | 12-methyl-tridecanoyl-ACP + Coenzyme A ⇌ acyl carrier protein + fa1coa,Iso-C14:0 CoA Isotetradecanoyl-CoA | cytosol | 2.3.1.180 | HMPREF1035_RS01575 or fabD | -
3-methylbutanoyl-CoA[acyl-carrier-protein] transferase | acyl carrier protein + Isovaleryl-CoA ⇌ 3-methylbutanoyl-ACP,isovaleryl-ACP + Coenzyme A | cytosol | 2.3.1.180 | fabD or HMPREF1035_RS01575 | -
hexadecanoyl-ACP[acyl-carrier-protein] transferase | Coenzyme A + Palmitoyl-ACP (n-C16:0ACP) ⇌ acyl carrier protein + Palmitoyl-CoA (n-C16:0CoA) | cytosol | 2.3.1.180 | fabD or HMPREF1035_RS01575 | -
stearyl-ACP[acyl-carrier-protein] transferase | Coenzyme A + Octadecanoyl-ACP (n-C18:0ACP) ⇌ acyl carrier protein + Stearoyl-CoA (n-C18:0CoA) | cytosol | 2.3.1.180 | HMPREF1035_RS01575 or fabD | -
tetradecanoyl-ACP[acyl-carrier-protein] transferase | Coenzyme A + Myristoyl-ACP (n-C14:0ACP) ⇌ acyl carrier protein + Tetradecanoyl-CoA (n-C14:0CoA) | cytosol | 2.3.1.180 | HMPREF1035_RS01575 or fabD | -
myristoyl-1-acylglycerol-3-phosphate O-acyltransferase | 1-tetradecanoyl-sn-glycerol 3-phosphate + Tetradecanoyl-CoA (n-C14:0CoA) → Coenzyme A + 1,2-ditetradecanoyl-sn-glycerol 3-phosphate | cytosol | 2.3.1.51 | WP_004693215.1 or HMPREF1035_RS01040 | -
CDP-diacylglycerol synthetase (n-C14:0) | CTP + proton + 1,2-ditetradecanoyl-sn-glycerol 3-phosphate → CDP-1,2-ditetradecanoylglycerol + Diphosphate | cytosol | 2.7.7.41 | WP_004695698.1 or HMPREF1035_RS07365 | -
Phosphatidylserine syntase (n-C14:0) | CDP-1,2-ditetradecanoylglycerol + L-serine → CMP + proton + phosphatidylserine (ditetradecanoyl, n-C14:0) | cytosol | 2.7.8.8 | WP_004696078.1 or HMPREF1035_RS08305 | -
Phosphatidylserine decarboxylase (n-C14:0) | proton + phosphatidylserine (ditetradecanoyl, n-C14:0) → Carbon dioxide + phosphatidylethanolamine (ditetradecanoyl, n-C14:0) | cytosol | 4.1.1.65 | HMPREF1035_RS08310 or WP_004696080.1 | -
stearoyl-1-acylglycerol-3-phosphate O-acyltransferase | 1-octadecanoyl-sn-glycerol 3-phosphate + Stearoyl-CoA (n-C18:0CoA) → Coenzyme A + 1,2-dioctadecanoyl-sn-glycerol 3-phosphate | cytosol | 2.3.1.51 | HMPREF1035_RS01040 or WP_004693215.1 | -
CDP-diacylglycerol synthetase (n-C18:0) | CTP + proton + 1,2-dioctadecanoyl-sn-glycerol 3-phosphate → CDP-1,2-dioctadecanoylglycerol + Diphosphate | cytosol | 2.7.7.41 | HMPREF1035_RS07365 or WP_004695698.1 | -
Phosphatidylglycerol synthase (n-C18:0) | CDP-1,2-dioctadecanoylglycerol + Glycerol 3-phosphate → CMP + proton + Phosphatidylglycerophosphate (dioctadecanoyl, n-C18:0) | cytosol | 2.7.8.5 | - | -
phosphatidylglycerol phosphate phosphatase (n-C18:0) | Water + Phosphatidylglycerophosphate (dioctadecanoyl, n-C18:0) → Phosphatidylglycerol (dioctadecanoyl, n-C18:0) + hydrogenphosphate | cytosol | 3.1.3.27 | WP_004694611.1 | -
stearoyl-cardiolipin synthase | 2 Phosphatidylglycerol (dioctadecanoyl, n-C18:0) ⇌ cardiolipin (tetraoctadecanoyl, n-C18:0) + Glycerol | cytosol | 2.7.8.- | - | -
anteisoheptadecanoyl-cardiolipin synthase | 2 Phosphatidylglycerol (14-methyl-hexadecanoyl, anteiso-C17) ⇌ cardiolipin (14-methyl-hexadecanoyl, anteiso-C17) + Glycerol | cytosol | 2.7.8.- | - | -
isoheptadecanoyl-cardiolipin synthase | 2 Phosphatidylglycerol (15-methyl-hexadecanoyl, iso-C17) ⇌ cardiolipin (15-methyl-hexadecanoyl, iso-C17) + Glycerol | cytosol | 2.7.8.- | - | -
Glycerol dehydrogenase | Glycerol + Nicotinamide adenine dinucleotide → glycerone + proton + Nicotinamide adenine dinucleotide - reduced | cytosol | 1.1.1.6 | HMPREF1035_RS05470 or HMPREF1035_RS05470 | -
Phosphatidylserine syntase (n-C18:0) | CDP-1,2-dioctadecanoylglycerol + L-serine → CMP + proton + phosphatidylserine (dioctadecanoyl, n-C18:0) | cytosol | 2.7.8.8 | HMPREF1035_RS08305 or WP_004696078.1 | -
Phosphatidylserine decarboxylase (n-C18:0) | proton + phosphatidylserine (dioctadecanoyl, n-C18:0) → Carbon dioxide + phosphatidylethanolamine (dioctadecanoyl, n-C18:0) | cytosol | 4.1.1.65 | HMPREF1035_RS08310 or WP_004696080.1 | -
palmitoyl-1-acylglycerol-3-phosphate O-acyltransferase | 1-hexadecanoyl-sn-glycerol 3-phosphate + Palmitoyl-CoA (n-C16:0CoA) → Coenzyme A + 1,2-dihexadecanoyl-sn-glycerol 3-phosphate | cytosol | 2.3.1.51 | WP_004693215.1 or HMPREF1035_RS01040 | -
CDP-diacylglycerol synthetase (n-C16:0) | CTP + proton + 1,2-dihexadecanoyl-sn-glycerol 3-phosphate → CDP-1,2-dihexadecanoylglycerol + Diphosphate | cytosol | 2.7.7.41 | HMPREF1035_RS07365 or WP_004695698.1 | -
Phosphatidylserine syntase (n-C16:0) | CDP-1,2-dihexadecanoylglycerol + L-serine → CMP + proton + phosphatidylserine (dihexadecanoyl, n-C16:0) | cytosol | 2.7.8.8 | HMPREF1035_RS08305 or WP_004696078.1 | -
Phosphatidylserine decarboxylase (n-C16:0) | proton + phosphatidylserine (dihexadecanoyl, n-C16:0) → Carbon dioxide + phosphatidylethanolamine (dihexadecanoyl, n-C16:0) | cytosol | 4.1.1.65 | HMPREF1035_RS08310 or WP_004696080.1 | -
isotetradecanoyl-1-acylglycerol-3-phosphate O-acyltransferase | 1-isotetradecanoyl-sn-glycerol 3-phosphate (12-methyl-tridecanoyl, iso-C14) + fa1coa,Iso-C14:0 CoA Isotetradecanoyl-CoA → Coenzyme A + proton + 1,2-diisotetradecanoyl-sn-glycerol 3-phosphate (12-methyl-tridecanoyl, iso-C14) | cytosol | 2.3.1.51 | HMPREF1035_RS01040 or WP_004693215.1 | -
isotetradecanoyl-phosphatidate cytidylyltransferase | CTP + proton + 1,2-diisotetradecanoyl-sn-glycerol 3-phosphate (12-methyl-tridecanoyl, iso-C14) → CDP-1,2-diisotetradecanoylglycerol (12-methyl-tridecanoyl, iso-C14) + Diphosphate | cytosol | 2.7.7.41 | WP_004695698.1 or HMPREF1035_RS07365 | -
isotetradecanoyl-CDPdiacylglycerol-serine O-phosphatidyltransferase | CDP-1,2-diisotetradecanoylglycerol (12-methyl-tridecanoyl, iso-C14) + L-serine → CMP + proton + Phosphatidylserine (12-methyl-tridecanoyl, iso-C14) | cytosol | 2.7.8.8 | HMPREF1035_RS08305 or WP_004696078.1 | -
isotetradecanoyl-phosphatidylserine decarboxylase | proton + Phosphatidylserine (12-methyl-tridecanoyl, iso-C14) → Carbon dioxide + Phosphatidylethanolamine (12-methyl-tridecanoyl, iso-C14) | cytosol | 4.1.1.65 | WP_004696080.1 or HMPREF1035_RS08310 | -
isotetradecanoyl-glycerol-3-phosphate O-acyltransferase | Glycerol 3-phosphate + proton + fa1coa,Iso-C14:0 CoA Isotetradecanoyl-CoA → 1-isotetradecanoyl-sn-glycerol 3-phosphate (12-methyl-tridecanoyl, iso-C14) + Coenzyme A | cytosol | 2.3.1.15 | HMPREF1035_RS01560 and HMPREF1035_RS01055 | -
isopentadecanoyl-1-acylglycerol-3-phosphate O-acyltransferase | 1-isopentadecanoyl-sn-glycerol 3-phosphate (13-methyl-tetradecanoyl, iso-C15) + fa3coa,Iso-C15:0 CoA Isopentadecanoyl-CoA → Coenzyme A + proton + 1,2-diisopentadecanoyl-sn-glycerol 3-phosphate (13-methyl-tetradecanoyl, iso-C15) | cytosol | 2.3.1.51 | HMPREF1035_RS01040 or WP_004693215.1 | -
isopentadecanoyl-phosphatidate cytidylyltransferase | CTP + proton + 1,2-diisopentadecanoyl-sn-glycerol 3-phosphate (13-methyl-tetradecanoyl, iso-C15) → CDP-1,2-diisopentadecanoylglycerol (13-methyl-tetradecanoyl, iso-C15) + Diphosphate | cytosol | 2.7.7.41 | HMPREF1035_RS07365 or WP_004695698.1 | -
isopentadecanoyl-CDPdiacylglycerol-serine O-phosphatidyltransferase | CDP-1,2-diisopentadecanoylglycerol (13-methyl-tetradecanoyl, iso-C15) + L-serine → CMP + proton + Phosphatidylserine (13-methyl-tetradecanoyl, iso-C15) | cytosol | 2.7.8.8 | HMPREF1035_RS08305 or WP_004696078.1 | -
isopentadecanoyl-phosphatidylserine decarboxylase | proton + Phosphatidylserine (13-methyl-tetradecanoyl, iso-C15) → Carbon dioxide + Phosphatidylethanolamine (13-methyl-tetradecanoyl, iso-C15) | cytosol | 4.1.1.65 | WP_004696080.1 or HMPREF1035_RS08310 | -
isopentadecanoyl-glycerol-3-phosphate O-acyltransferase | Glycerol 3-phosphate + proton + fa3coa,Iso-C15:0 CoA Isopentadecanoyl-CoA → 1-isopentadecanoyl-sn-glycerol 3-phosphate (13-methyl-tetradecanoyl, iso-C15) + Coenzyme A | cytosol | 2.3.1.15 | HMPREF1035_RS01560 and HMPREF1035_RS01055 | -
isoheptadecanoyl-1-acylglycerol-3-phosphate O-acyltransferase | 1-isoheptadecanoyl-sn-glycerol 3-phosphate (15-methyl-hexadecanoyl, iso-C17) + fa11coa, Iso-C17:0 CoA Isoheptadecanoyl-CoA → Coenzyme A + 1,2-diisoheptadecanoyl-sn-glycerol 3-phosphate (15-methyl-hexadecanoyl, iso-C17) | cytosol | 2.3.1.51 | HMPREF1035_RS01040 or WP_004693215.1 | -
isoheptadecanoyl-phosphatidate cytidylyltransferase | CTP + proton + 1,2-diisoheptadecanoyl-sn-glycerol 3-phosphate (15-methyl-hexadecanoyl, iso-C17) → CDP-1,2-diisoheptadecanoylglycerol (15-methyl-hexadecanoyl, iso-C17) + Diphosphate | cytosol | 2.7.7.41 | HMPREF1035_RS07365 or WP_004695698.1 | -
isoheptadecanoyl-CDPdiacylglycerolsn-glycerol-3-phosphate 3-phosphatidyltransferase | CDP-1,2-diisoheptadecanoylglycerol (15-methyl-hexadecanoyl, iso-C17) + Glycerol 3-phosphate → CMP + proton + Phosphatidylglycerophosphate (15-methyl-hexadecanoyl, iso-C17) | cytosol | 2.7.8.5 | - | -
isoheptadecanoyl-Phosphatidylglycerophosphate phosphohydrolase | Water + Phosphatidylglycerophosphate (15-methyl-hexadecanoyl, iso-C17) → Phosphatidylglycerol (15-methyl-hexadecanoyl, iso-C17) + hydrogenphosphate | cytosol | 3.1.3.27 | WP_004694611.1 | -
isoheptadecanoyl-CDPdiacylglycerol-serine O-phosphatidyltransferase | CDP-1,2-diisoheptadecanoylglycerol (15-methyl-hexadecanoyl, iso-C17) + L-serine → CMP + proton + Phosphatidylserine (15-methyl-hexadecanoyl, iso-C17) | cytosol | 2.7.8.8 | WP_004696078.1 or HMPREF1035_RS08305 | -
isoheptadecanoyl-phosphatidylserine decarboxylase | proton + Phosphatidylserine (15-methyl-hexadecanoyl, iso-C17) → Carbon dioxide + Phosphatidylethanolamine (15-methyl-hexadecanoyl, iso-C17) | cytosol | 4.1.1.65 | HMPREF1035_RS08310 or WP_004696080.1 | -
isoheptadecanoyl-glycerol-3-phosphate O-acyltransferase | Glycerol 3-phosphate + fa11coa, Iso-C17:0 CoA Isoheptadecanoyl-CoA → 1-isoheptadecanoyl-sn-glycerol 3-phosphate (15-methyl-hexadecanoyl, iso-C17) + Coenzyme A | cytosol | 2.3.1.15 | HMPREF1035_RS01560 and HMPREF1035_RS01055 | -
isohexadecanoyl-1-acylglycerol-3-phosphate O-acyltransferase | 1-isohexadecanoyl-sn-glycerol 3-phosphate (14-methyl-pentadecanoyl, iso-C16) + fa6coa,Iso-C16:0 CoA Isohexadecanoyl-CoA → Coenzyme A + proton + 1,2-diisohexadecanoyl-sn-glycerol 3-phosphate (14-methyl-pentadecanoyl, iso-C16) | cytosol | 2.3.1.51 | HMPREF1035_RS01040 or WP_004693215.1 | -
isohexadecanoyl-phosphatidate cytidylyltransferase | CTP + proton + 1,2-diisohexadecanoyl-sn-glycerol 3-phosphate (14-methyl-pentadecanoyl, iso-C16) → CDP-1,2-diisohexadecanoylglycerol (14-methyl-pentadecanoyl, iso-C16) + Diphosphate | cytosol | 2.7.7.41 | HMPREF1035_RS07365 or WP_004695698.1 | -
isohexadecanoyl-CDPdiacylglycerol-serine O-phosphatidyltransferase | CDP-1,2-diisohexadecanoylglycerol (14-methyl-pentadecanoyl, iso-C16) + L-serine → CMP + proton + Phosphatidylserine (14-methyl-pentadecanoyl, iso-C16) | cytosol | 2.7.8.8 | HMPREF1035_RS08305 or WP_004696078.1 | -
isohexadecanoyl-phosphatidylserine decarboxylase | proton + Phosphatidylserine (14-methyl-pentadecanoyl, iso-C16) → Carbon dioxide + Phosphatidylethanolamine (14-methyl-pentadecanoyl, iso-C16) | cytosol | 4.1.1.65 | HMPREF1035_RS08310 or WP_004696080.1 | -
isohexadecanoyl-glycerol-3-phosphate O-acyltransferase | Glycerol 3-phosphate + proton + fa6coa,Iso-C16:0 CoA Isohexadecanoyl-CoA → 1-isohexadecanoyl-sn-glycerol 3-phosphate (14-methyl-pentadecanoyl, iso-C16) + Coenzyme A | cytosol | 2.3.1.15 | HMPREF1035_RS01055 and HMPREF1035_RS01560 | -
anteisopentadecanoyl-1-acylglycerol-3-phosphate O-acyltransferase | 1-anteisopentadecanoyl-sn-glycerol 3-phosphate (12-methyl-tetradecanoyl, anteiso-C15) + fa4coa,Anteiso-C15:0 CoA Anteisopentadecanoyl-CoA → Coenzyme A + proton + 1,2-dianteisopentadecanoyl-sn-glycerol 3-phosphate (12-methyl-tetradecanoyl, anteiso-C15) | cytosol | 2.3.1.51 | HMPREF1035_RS01040 or WP_004693215.1 | -
anteisopentadecanoyl-phosphatidate cytidylyltransferase | CTP + proton + 1,2-dianteisopentadecanoyl-sn-glycerol 3-phosphate (12-methyl-tetradecanoyl, anteiso-C15) → CDP-1,2-dianteisopentadecanoylglycerol (12-methyl-tetradecanoyl, anteiso-C15) + Diphosphate | cytosol | 2.7.7.41 | HMPREF1035_RS07365 or WP_004695698.1 | -
anteisopentadecanoyl-CDPdiacylglycerol-serine O-phosphatidyltransferase | CDP-1,2-dianteisopentadecanoylglycerol (12-methyl-tetradecanoyl, anteiso-C15) + L-serine → CMP + proton + Phosphatidylserine (12-methyl-tetradecanoyl, anteiso-C15) | cytosol | 2.7.8.8 | HMPREF1035_RS08305 or WP_004696078.1 | -
anteisopentadecanoyl-phosphatidylserine decarboxylase | proton + Phosphatidylserine (12-methyl-tetradecanoyl, anteiso-C15) → Carbon dioxide + Phosphatidylethanolamine (12-methyl-tetradecanoyl, anteiso-C15) | cytosol | 4.1.1.65 | WP_004696080.1 or HMPREF1035_RS08310 | -
anteisopentadecanoyl-glycerol-3-phosphate O-acyltransferase | fa4coa,Anteiso-C15:0 CoA Anteisopentadecanoyl-CoA + Glycerol 3-phosphate + proton → 1-anteisopentadecanoyl-sn-glycerol 3-phosphate (12-methyl-tetradecanoyl, anteiso-C15) + Coenzyme A | cytosol | 2.3.1.15 | HMPREF1035_RS01560 and HMPREF1035_RS01055 | -
anteisoheptadecanoyl-1-acylglycerol-3-phosphate O-acyltransferase | 1-anteisoheptadecanoyl-sn-glycerol 3-phosphate (14-methyl-hexadecanoyl, anteiso-C17) + fa12coa,Anteiso-C17:0 CoA Anteisoheptadecanoyl-CoA → Coenzyme A + 1,2-dianteisoheptadecanoyl-sn-glycerol 3-phosphate (14-methyl-hexadecanoyl, anteiso-C17) | cytosol | 2.3.1.51 | WP_004693215.1 or HMPREF1035_RS01040 | -
anteisoheptadecanoyl-phosphatidate cytidylyltransferase | CTP + proton + 1,2-dianteisoheptadecanoyl-sn-glycerol 3-phosphate (14-methyl-hexadecanoyl, anteiso-C17) → CDP-1,2-dianteisoheptadecanoylglycerol (14-methyl-hexadecanoyl, anteiso-C17) + Diphosphate | cytosol | 2.7.7.41 | HMPREF1035_RS07365 or WP_004695698.1 | -
anteisoheptadecanoyl-CDPdiacylglycerolsn-glycerol-3-phosphate 3-phosphatidyltransferase | CDP-1,2-dianteisoheptadecanoylglycerol (14-methyl-hexadecanoyl, anteiso-C17) + Glycerol 3-phosphate → CMP + proton + Phosphatidylglycerophosphate (14-methyl-hexadecanoyl, anteiso-C17) | cytosol | 2.7.8.5 | - | -
anteisoheptadecanoyl-Phosphatidylglycerophosphate phosphohydrolase | Water + Phosphatidylglycerophosphate (14-methyl-hexadecanoyl, anteiso-C17) → Phosphatidylglycerol (14-methyl-hexadecanoyl, anteiso-C17) + hydrogenphosphate | cytosol | 3.1.3.27 | WP_004694611.1 | -
anteisoheptadecanoyl-CDPdiacylglycerol-serine O-phosphatidyltransferase | CDP-1,2-dianteisoheptadecanoylglycerol (14-methyl-hexadecanoyl, anteiso-C17) + L-serine → CMP + proton + Phosphatidylserine (14-methyl-hexadecanoyl, anteiso-C17) | cytosol | 2.7.8.8 | WP_004696078.1 or HMPREF1035_RS08305 | -
anteisoheptadecanoyl-phosphatidylserine decarboxylase | proton + Phosphatidylserine (14-methyl-hexadecanoyl, anteiso-C17) → Carbon dioxide + Phosphatidylethanolamine (14-methyl-hexadecanoyl, anteiso-C17) | cytosol | 4.1.1.65 | WP_004696080.1 or HMPREF1035_RS08310 | -
anteisoheptadecanoyl-glycerol-3-phosphate O-acyltransferase | fa12coa,Anteiso-C17:0 CoA Anteisoheptadecanoyl-CoA + Glycerol 3-phosphate → 1-anteisoheptadecanoyl-sn-glycerol 3-phosphate (14-methyl-hexadecanoyl, anteiso-C17) + Coenzyme A | cytosol | 2.3.1.15 | HMPREF1035_RS01055 and HMPREF1035_RS01560 | -
6-carboxyhexanoate-CoA ligase | ATP + Coenzyme A + Pimelate → AMP + Pimeloyl-CoA + Diphosphate | cytosol | 6.2.1.14 | - | -
Choline dehydrogenase (NADP) | Choline + Nicotinamide adenine dinucleotide phosphate ⇌ betaine aldehyde + proton + Nicotinamide adenine dinucleotide phosphate - reduced | cytosol | - | WP_004694970.1 or HMPREF1035_RS05205 | -
diacylglycerol kinase (n-C12:0) | 1,2-Diacyl-sn-glycerol (didodecanoyl, n-C12:0) + ATP → ADP + proton + 1,2-didodecanoyl-sn-glycerol 3-phosphate | cytosol | 2.7.1.107 | WP_004695308.1 | -
CDP-diacylglycerol synthetase (n-C12:0) | CTP + proton + 1,2-didodecanoyl-sn-glycerol 3-phosphate → CDP-1,2-didodecanoylglycerol + Diphosphate | cytosol | 2.7.7.41 | HMPREF1035_RS07365 or WP_004695698.1 | -
Phosphatidylserine syntase (n-C12:0) | CDP-1,2-didodecanoylglycerol + L-serine → CMP + proton + phosphatidylserine (didodecanoyl, n-C12:0) | cytosol | 2.7.8.8 | HMPREF1035_RS08305 or WP_004696078.1 | -
Phosphatidylserine decarboxylase (n-C12:0) | proton + phosphatidylserine (didodecanoyl, n-C12:0) → Carbon dioxide + phosphatidylethanolamine (didodecanoyl, n-C12:0) | cytosol | 4.1.1.65 | HMPREF1035_RS08310 or WP_004696080.1 | -
diacylglycerol kinase (n-C14:0) | 1,2-Diacyl-sn-glycerol (ditetradecanoyl, n-C14:0) + ATP → ADP + proton + 1,2-ditetradecanoyl-sn-glycerol 3-phosphate | cytosol | 2.7.1.107 | WP_004695308.1 | -
diacylglycerol kinase (n-C14:1) | 1,2-Diacyl-sn-glycerol (ditetradec-7-enoyl, n-C14:1) + ATP → ADP + proton + 1,2-ditetradec-7-enoyl-sn-glycerol 3-phosphate | cytosol | 2.7.1.107 | WP_004695308.1 | -
CDP-diacylglycerol synthetase (n-C14:1) | CTP + proton + 1,2-ditetradec-7-enoyl-sn-glycerol 3-phosphate → CDP-1,2-ditetradec-7-enoylglycerol + Diphosphate | cytosol | 2.7.7.41 | HMPREF1035_RS07365 or WP_004695698.1 | -
Phosphatidylserine syntase (n-C14:1) | CDP-1,2-ditetradec-7-enoylglycerol + L-serine → CMP + proton + phosphatidylserine (ditetradec-7-enoyl, n-C14:1) | cytosol | 2.7.8.8 | HMPREF1035_RS08305 or WP_004696078.1 | -
Phosphatidylserine decarboxylase (n-C14:1) | proton + phosphatidylserine (ditetradec-7-enoyl, n-C14:1) → Carbon dioxide + phosphatidylethanolamine (ditetradec-7-enoyl, n-C14:1) | cytosol | 4.1.1.65 | HMPREF1035_RS08310 or WP_004696080.1 | -
diacylglycerol kinase (n-C16:0) | 1,2-Diacyl-sn-glycerol (dihexadecanoyl, n-C16:0) + ATP → ADP + proton + 1,2-dihexadecanoyl-sn-glycerol 3-phosphate | cytosol | 2.7.1.107 | WP_004695308.1 | -
diacylglycerol kinase (n-C16:1) | 1,2-Diacyl-sn-glycerol (dihexadec-9-enoyl, n-C16:1) + ATP → ADP + proton + 1,2-dihexadec-9-enoyl-sn-glycerol 3-phosphate | cytosol | 2.7.1.107 | WP_004695308.1 | -
CDP-diacylglycerol synthetase (n-C16:1) | CTP + proton + 1,2-dihexadec-9-enoyl-sn-glycerol 3-phosphate → CDP-1,2-dihexadec-9-enoylglycerol + Diphosphate | cytosol | 2.7.7.41 | HMPREF1035_RS07365 or WP_004695698.1 | -
Phosphatidylserine syntase (n-C16:1) | CDP-1,2-dihexadec-9-enoylglycerol + L-serine → CMP + proton + phosphatidylserine (dihexadec-9-enoyl, n-C16:1) | cytosol | 2.7.8.8 | WP_004696078.1 or HMPREF1035_RS08305 | -
Phosphatidylserine decarboxylase (n-C16:1) | proton + phosphatidylserine (dihexadec-9-enoyl, n-C16:1) → Carbon dioxide + phosphatidylethanolamine (dihexadec-9enoyl, n-C16:1) | cytosol | 4.1.1.65 | WP_004696080.1 or HMPREF1035_RS08310 | -
diacylglycerol kinase (n-C18:0) | 1,2-Diacyl-sn-glycerol (dioctadecanoyl, n-C18:0) + ATP → ADP + proton + 1,2-dioctadecanoyl-sn-glycerol 3-phosphate | cytosol | 2.7.1.107 | WP_004695308.1 | -
diacylglycerol kinase (n-C18:1) | 1,2-Diacyl-sn-glycerol (dioctadec-11-enoyl, n-C18:1) + ATP → ADP + proton + 1,2-dioctadec-11-enoyl-sn-glycerol 3-phosphate | cytosol | 2.7.1.107 | WP_004695308.1 | -
CDP-diacylglycerol synthetase (n-C18:1) | CTP + proton + 1,2-dioctadec-11-enoyl-sn-glycerol 3-phosphate → CDP-1,2-dioctadec-11-enoylglycerol + Diphosphate | cytosol | 2.7.7.41 | HMPREF1035_RS07365 or WP_004695698.1 | -
Phosphatidylserine syntase (n-C18:1) | CDP-1,2-dioctadec-11-enoylglycerol + L-serine → CMP + proton + phosphatidylserine (dioctadec-11-enoyl, n-C18:1) | cytosol | 2.7.8.8 | WP_004696078.1 or HMPREF1035_RS08305 | -
Phosphatidylserine decarboxylase (n-C18:1) | proton + phosphatidylserine (dioctadec-11-enoyl, n-C18:1) → Carbon dioxide + phosphatidylethanolamine (dioctadec-11-enoyl, n-C18:1) | cytosol | 4.1.1.65 | WP_004696080.1 or HMPREF1035_RS08310 | -
Ethanolamine-Phosphate Cytidylyltransferase | (2-Aminoethyl)phosphonate + CTP + proton → CMP-2-aminoethylphosphonate + Diphosphate | cytosol | 2.7.7.14 | HMPREF1035_RS00940 | -
glycerol-3-phosphate acyltransferase (C12:0) | Dodecanoyl-ACP (n-C12:0ACP) + Glycerol 3-phosphate → 1-acyl-sn-glycerol 3-phosphate(2-) + acyl carrier protein | cytosol | 2.3.1.15 | HMPREF1035_RS01560 and HMPREF1035_RS01055 | -
1-tetradecanoyl-sn-glycerol 3-phosphate O-acyltransferase (n-C12:0) | 1-acyl-sn-glycerol 3-phosphate(2-) + Dodecanoyl-ACP (n-C12:0ACP) → acyl carrier protein + 1,2-didodecanoyl-sn-glycerol 3-phosphate | cytosol | 2.3.1.51 | WP_004693215.1 or HMPREF1035_RS01040 | -
glycerol-3-phosphate acyltransferase (C14:0) | Glycerol 3-phosphate + Myristoyl-ACP (n-C14:0ACP) → 1-tetradecanoyl-sn-glycerol 3-phosphate + acyl carrier protein | cytosol | 2.3.1.15 | HMPREF1035_RS01055 and HMPREF1035_RS01560 | -
1-tetradecanoyl-sn-glycerol 3-phosphate O-acyltransferase (n-C14:0) | 1-tetradecanoyl-sn-glycerol 3-phosphate + Myristoyl-ACP (n-C14:0ACP) → acyl carrier protein + 1,2-ditetradecanoyl-sn-glycerol 3-phosphate | cytosol | 2.3.1.51 | WP_004693215.1 or HMPREF1035_RS01040 | -
glycerol-3-phosphate acyltransferase (C14:1) | Glycerol 3-phosphate + cis-tetradec-7-enoyl-[acyl-carrier protein] (n-C14:1) → 1-tetradec-7-enoyl-sn-glycerol 3-phosphate + acyl carrier protein | cytosol | 2.3.1.15 | HMPREF1035_RS01055 and HMPREF1035_RS01560 | -
1-tetradec-7-enoyl-sn-glycerol 3-phosphate O-acyltransferase (n-C14:1) | 1-tetradec-7-enoyl-sn-glycerol 3-phosphate + cis-tetradec-7-enoyl-[acyl-carrier protein] (n-C14:1) → acyl carrier protein + 1,2-ditetradec-7-enoyl-sn-glycerol 3-phosphate | cytosol | 2.3.1.51 | HMPREF1035_RS01040 or WP_004693215.1 | -
glycerol-3-phosphate acyltransferase (C16:0) | Glycerol 3-phosphate + Palmitoyl-ACP (n-C16:0ACP) → 1-hexadecanoyl-sn-glycerol 3-phosphate + acyl carrier protein | cytosol | 2.3.1.15 | HMPREF1035_RS01560 and HMPREF1035_RS01055 | -
1-hexadecanoyl-sn-glycerol 3-phosphate O-acyltransferase (n-C16:0) | 1-hexadecanoyl-sn-glycerol 3-phosphate + Palmitoyl-ACP (n-C16:0ACP) → acyl carrier protein + 1,2-dihexadecanoyl-sn-glycerol 3-phosphate | cytosol | 2.3.1.51 | WP_004693215.1 or HMPREF1035_RS01040 | -
glycerol-3-phosphate acyltransferase (C16:1) | Glycerol 3-phosphate + cis-hexadec-9-enoyl-[acyl-carrier protein] (n-C16:1) → 1-hexadec-9-enoyl-sn-glycerol 3-phosphate + acyl carrier protein | cytosol | 2.3.1.15 | HMPREF1035_RS01055 and HMPREF1035_RS01560 | -
1-hexadec-7-enoyl-sn-glycerol 3-phosphate O-acyltransferase (n-C16:1) | 1-hexadec-9-enoyl-sn-glycerol 3-phosphate + cis-hexadec-9-enoyl-[acyl-carrier protein] (n-C16:1) → acyl carrier protein + 1,2-dihexadec-9-enoyl-sn-glycerol 3-phosphate | cytosol | 2.3.1.51 | WP_004693215.1 or HMPREF1035_RS01040 | -
glycerol-3-phosphate acyltransferase (C18:0) | Glycerol 3-phosphate + Octadecanoyl-ACP (n-C18:0ACP) → 1-octadecanoyl-sn-glycerol 3-phosphate + acyl carrier protein | cytosol | 2.3.1.15 | HMPREF1035_RS01560 and HMPREF1035_RS01055 | -
1-octadecanoyl-sn-glycerol 3-phosphate O-acyltransferase (n-C18:0) | 1-octadecanoyl-sn-glycerol 3-phosphate + Octadecanoyl-ACP (n-C18:0ACP) → acyl carrier protein + 1,2-dioctadecanoyl-sn-glycerol 3-phosphate | cytosol | 2.3.1.51 | HMPREF1035_RS01040 or WP_004693215.1 | -
glycerol-3-phosphate acyltransferase (C18:1) | Glycerol 3-phosphate + cis-octadec-11-enoyl-[acyl-carrier protein] (n-C18:1) → 1-octadec-11-enoyl-sn-glycerol 3-phosphate + acyl carrier protein | cytosol | 2.3.1.15 | HMPREF1035_RS01055 and HMPREF1035_RS01560 | -
1-octadec-7-enoyl-sn-glycerol 3-phosphate O-acyltransferase (n-C18:1) | 1-octadec-11-enoyl-sn-glycerol 3-phosphate + cis-octadec-11-enoyl-[acyl-carrier protein] (n-C18:1) → acyl carrier protein + 1,2-dioctadec-11-enoyl-sn-glycerol 3-phosphate | cytosol | 2.3.1.51 | WP_004693215.1 or HMPREF1035_RS01040 | -
Glycerol-3-Phosphate Dehydrogenase (NAD) | Glycerol 3-phosphate + Nicotinamide adenine dinucleotide ⇌ Dihydroxyacetone phosphate + proton + Nicotinamide adenine dinucleotide - reduced | cytosol | 1.1.1.94 | HMPREF1035_RS01060 or HMPREF1035_RS01060 | -
Alkaline Phosphatase | Dihydroxyacetone phosphate + Water → glycerone + hydrogenphosphate | cytosol | 3.1.3.1 | CKV63_RS08720 | -
Acyl-CoA:glycerone-phosphate O-acyltransferase | Acyl coenzyme A + Dihydroxyacetone phosphate ⇌ 1-acylglycerone 3-phosphate(2-) + Coenzyme A + proton | cytosol | - | HMPREF1035_RS02750 or WP_004693927.1 | -
glycerol-3-phosphate dehydrogenase (NADP) | Glycerol 3-phosphate + Nicotinamide adenine dinucleotide phosphate → Dihydroxyacetone phosphate + proton + Nicotinamide adenine dinucleotide phosphate - reduced | cytosol | 1.1.1.94 | HMPREF1035_RS01060 or HMPREF1035_RS01060 | -
glycerol-3-phosphate dehydrogenase (ubiquinone-8) | Glycerol 3-phosphate + Ubiquinone-8 → Dihydroxyacetone phosphate + Ubiquinol-8 | cytosol | 1.1.99.5 | WP_004693223.1 | -
glycerol 3 phosphate dehydrogenase FAD irreversible | Flavin adenine dinucleotide oxidized + Glycerol 3-phosphate → Dihydroxyacetone phosphate + Flavin adenine dinucleotide reduced | cytosol | - | WP_004693223.1 | -
Phosphatidylcholine:Sterol O-Acyltransferase | cholesterol + Phosphatidylcholine → lysophosphatidylcholine + cholesterol ester | cytosol | 2.3.1.43 | HMPREF1035_RS08070 or WP_004695982.1 | -
Lysolecithin 2,3-acylmutase | 2-Acyl-Sn-Glycero-3-Phosphocholine ⇌ lysophosphatidylcholine | cytosol | - | HMPREF1035_RS02615 or WP_004693873.1 | -
anteisoheptadecanoyl-Diacylglycerol kinase | 1,2-Dianteisoheptadecanoyl-sn-glycerol + ATP → ADP + proton + 1,2-dianteisoheptadecanoyl-sn-glycerol 3-phosphate (14-methyl-hexadecanoyl, anteiso-C17) | cytosol | 2.7.1.107 | WP_004695308.1 | -
anteisopentadecanoyl-Diacylglycerol kinase | 1,2-Dianteisopentadecanoyl-sn-glycerol + ATP → ADP + proton + 1,2-dianteisopentadecanoyl-sn-glycerol 3-phosphate (12-methyl-tetradecanoyl, anteiso-C15) | cytosol | 2.7.1.107 | WP_004695308.1 | -
isoheptadecanoyl-Diacylglycerol kinase | 1,2-Diisoheptadecanoyl-sn-glycerol + ATP → ADP + proton + 1,2-diisoheptadecanoyl-sn-glycerol 3-phosphate (15-methyl-hexadecanoyl, iso-C17) | cytosol | 2.7.1.107 | WP_004695308.1 | -
isohexadecanoyl-Diacylglycerol kinase | 1,2-Diisohexadecanoyl-sn-glycerol + ATP → ADP + proton + 1,2-diisohexadecanoyl-sn-glycerol 3-phosphate (14-methyl-pentadecanoyl, iso-C16) | cytosol | 2.7.1.107 | WP_004695308.1 | -
isopentadecanoyl-Diacylglycerol kinase | 1,2-Diisopentadecanoyl-sn-glycerol + ATP → ADP + proton + 1,2-diisopentadecanoyl-sn-glycerol 3-phosphate (13-methyl-tetradecanoyl, iso-C15) | cytosol | 2.7.1.107 | WP_004695308.1 | -
isotetradecanoyl-Diacylglycerol kinase | 1,2-Diisotetradecanoyl-sn-glycerol + ATP → ADP + proton + 1,2-diisotetradecanoyl-sn-glycerol 3-phosphate (12-methyl-tridecanoyl, iso-C14) | cytosol | 2.7.1.107 | WP_004695308.1 | -
CTP:N-methylethanolamine-phosphate cytidylyltransferase | N-methylethanolaminium phosphate(1-) + CTP + proton ⇌ CDP-N-methylethanolamine + Diphosphate | cytosol | - | WP_004693390.1 or HMPREF1035_RS01460 or HMPREF1035_RS08135 or WP_004693387.1 or WP_004692915.1 or HMPREF1035_RS00090 | -
Phosphoethanolamine Cytidyltransferase | CTP + O-phosphonatoethanaminium(1-) + proton → CDP-ethanolamine(1-) + Diphosphate | cytosol | 2.7.7.14 | HMPREF1035_RS00940 | -
Alkyl Acylglycerol Phosphoethanolamine Transferase | 1-alkyl 2-acylglycerol + CDP-ethanolamine(1-) + proton → 1-alkyl 2-acylglycerol 3-phosphoethanolamine + CMP + Water | cytosol | - | WP_004696217.1 or HMPREF1035_RS08645 | -
phosphatidylglycerol phosphate phosphatase (n-C14:0) | Water + Phosphatidylglycerophosphate (didodecanoyl, n-C12:0) → Phosphatidylglycerol (didodecanoyl, n-C12:0) + hydrogenphosphate | cytosol | 3.1.3.27 | WP_004694611.1 | -
phosphatidylglycerol phosphate phosphatase (n-C14:0) | Water + Phosphatidylglycerophosphate (ditetradecanoyl, n-C14:0) → Phosphatidylglycerol (ditetradecanoyl, n-C14:0) + hydrogenphosphate | cytosol | 3.1.3.27 | WP_004694611.1 | -
phosphatidylglycerol phosphate phosphatase (n-C14:1) | Water + Phosphatidylglycerophosphate (ditetradec-7-enoyl, n-C14:1) → Phosphatidylglycerol (ditetradec-7-enoyl, n-C14:1) + hydrogenphosphate | cytosol | 3.1.3.27 | WP_004694611.1 | -
phosphatidylglycerol phosphate phosphatase (n-C16:0) | Water + Phosphatidylglycerophosphate (dihexadecanoyl, n-C16:0) → Phosphatidylglycerol (dihexadecanoyl, n-C16:0) + hydrogenphosphate | cytosol | 3.1.3.27 | WP_004694611.1 | -
phosphatidylglycerol phosphate phosphatase (n-C16:1) | Water + Phosphatidylglycerophosphate (dihexadec-9-enoyl, n-C16:1) → Phosphatidylglycerol (dihexadec-9-enoyl, n-C16:1) + hydrogenphosphate | cytosol | 3.1.3.27 | WP_004694611.1 | -
phosphatidylglycerol phosphate phosphatase (n-C18:1) | Water + Phosphatidylglycerophosphate (dioctadec-11-enoyl, n-C18:1) → Phosphatidylglycerol (dioctadec-11-enoyl, n-C18:1) + hydrogenphosphate | cytosol | 3.1.3.27 | WP_004694611.1 | -
anteisopentadecanoyl-Phosphatidylglycerophosphate phosphohydrolase | Water + Phosphatidylglycerophosphate (12-methyl-tetradecanoyl, anteiso-C15) → Phosphatidylglycerol (12-methyl-tetradecanoyl, anteiso-C15) + hydrogenphosphate | cytosol | 3.1.3.27 | WP_004694611.1 | -
isotetradecanoyl-Phosphatidylglycerophosphate phosphohydrolase | Water + Phosphatidylglycerophosphate (12-methyltridecanoyl, iso-C14) → Phosphatidylglycerol (12-methyltridecanoyl, iso-C14) + hydrogenphosphate | cytosol | 3.1.3.27 | WP_004694611.1 | -
isopentadecanoyl-Phosphatidylglycerophosphate phosphohydrolase | Water + Phosphatidylglycerophosphate (13-methyltetradecanoyl, iso-C15) → Phosphatidylglycerol (13-methyltetradecanoyl, iso-C15) + hydrogenphosphate | cytosol | 3.1.3.27 | WP_004694611.1 | -
isohexadecanoyl-Phosphatidylglycerophosphate phosphohydrolase | Water + Phosphatidylglycerophosphate (14-methylpentadecanoyl, iso-C16) → Phosphatidylglycerol (14-methylpentadecanoyl, iso-C16) + hydrogenphosphate | cytosol | 3.1.3.27 | WP_004694611.1 | -

Genes: HMPREF1035_RS05410, HMPREF1035_RS01575, fabD, WP_004695787.1, WP_004693215.1, HMPREF1035_RS01040, WP_004696217.1, HMPREF1035_RS08645, CKV63_RS08720, WP_004694970.1, HMPREF1035_RS05205, WP_004695308.1, HMPREF1035_RS07365, WP_004695698.1, HMPREF1035_RS00940, HMPREF1035_RS01560, HMPREF1035_RS01055, HMPREF1035_RS01060, WP_004693223.1, HMPREF1035_RS05470, HMPREF1035_RS02750, WP_004693927.1, HMPREF1035_RS08070, WP_004695982.1, HMPREF1035_RS02615, WP_004693873.1, WP_004693390.1, HMPREF1035_RS01460, HMPREF1035_RS08135, WP_004693387.1, WP_004692915.1, HMPREF1035_RS00090, WP_004694611.1, HMPREF1035_RS08310, WP_004696080.1, HMPREF1035_RS08305, WP_004696078.1